# Nitrogen cycle - Pantoea alfalfae
KEGG pathway palf01310
Organism: Pantoea alfalfae (Prokaryotes > Bacteria > Enterobacteria > Pantoea)
Genes are placed on KEGG's reference pathway by orthology. The organism may not use every step.
Class: Pathway map

## Dissimilatory nitrate reduction, nitrate => ammonia (module M00530, complete in this genome)
Step 1: Nitrate => Nitrite. Nitrite + Acceptor + H2O <=> Nitrate + Reduced acceptor (R00798, EC 1.7.99.-). Catalysed by nitrate reductase / nitrite oxidoreductase, alpha subunit: K6R05_04275; nitrate reductase / nitrite oxidoreductase, beta subunit: narH (K6R05_04280); nitrate reductase gamma subunit: narI (K6R05_04290). Alternatively: Nitrate + Hydroquinone <=> Nitrite + Quinone + H2O (R09497, EC 1.7.5.1). Catalysed by nitrate reductase / nitrite oxidoreductase, alpha subunit: K6R05_04275; nitrate reductase / nitrite oxidoreductase, beta subunit: narH; nitrate reductase gamma subunit: narI.
Step 2: Nitrite => Ammonia. Ammonia + 3 NAD+ + 2 H2O <=> Nitrite + 3 NADH + 3 H+ (R00787, EC 1.7.1.15, 1.7.1.4). Catalysed by nitrite reductase [NAD(P)H]: nirB (K6R05_10830); nitrite reductase (NADH) large subunit: nirB (K6R05_01945); nitrite reductase (NADH) small subunit: nirD (K6R05_01940).

## Modules complete in this genome
  Assimilatory nitrate reduction, nitrate => ammonia (M00531)
  Dissimilatory nitrate reduction, nitrate => ammonia (M00530)
